KBase model GCF_000018945.1: Folate biosynthesis
Organism: Thermotoga neapolitana DSM 4359
13 reactions and 6 genes.
The model file names no subsystems; reactions are grouped by the subsystem or pathway that their identifiers have in BiGG, VMH, KEGG or MetaCyc, so a group may be only a fragment of its pathway.

reaction | equation | compartment | EC | gene rule | PMID
rxn01257_c0: chorismate:L-glutamine aminotransferase | L-Glutamine + Chorismate <=> L-Glutamate + ADC | cytosol | 2.6.1.85 | CTN_RS02765 | -
rxn01603_c0: 7,8-dihydropteroate:L-glutamate ligase (ADP-forming) | ATP + L-Glutamate + Dihydropteroate => ADP + Phosphate + H+ + Dihydrofolate | cytosol | 6.3.2.12, 6.3.2.17 | CTN_RS02630 | -
rxn00689_c0: Tetrahydrofolate:L-glutamate gamma-ligase (ADP-forming) | ATP + L-Glutamate + Tetrahydrofolate => ADP + Phosphate + H+ + THF-L-glutamate | cytosol | 6.3.2.17 | CTN_RS02630 | -
rxn03841_c0: 4-amino-4-deoxychorismate pyruvate-lyase | ADC => Pyruvate + H+ + ABEE | cytosol | 4.1.3.38 | - | -
rxn02201_c0: 2-amino-4-hydroxy-6-hydroxymethyl-7,8-dihydropteridine-diphosphate:4-aminobenzoate 2-amino-4-hydroxydihydropteridine-6-methenyltransferase | ABEE + 2-Amino-4-hydroxy-6-hydroxymethyl-7-8-dihydropteridinediphosphate => PPi + H+ + Dihydropteroate | cytosol | 2.5.1.15 | CTN_RS03255 | -
rxn02200_c0: 2-amino-4-hydroxy-6-hydroxymethyl-7,8-dihydropteridine:4-aminobenzoate 2-amino-4-hydroxydihydropteridine-6-methenyltransferase | ABEE + 6-hydroxymethyl dihydropterin <=> H2O + Dihydropteroate | cytosol | 2.5.1.15 | CTN_RS03255 | -
rxn00302_c0: GTP 8,9-hydrolase | H2O + GTP => Formamidopyrimidine nucleoside triphosphate | cytosol | 3.5.4.16 | CTN_RS03260 | -
rxn03419_c0: formamidopyrimidine nucleoside triphosphate amidohydrolase | H2O + Formamidopyrimidine nucleoside triphosphate <=> Formate + H+ + 2,5-Diaminopyrimidine nucleoside triphosphate | cytosol | 3.5.4.16 | CTN_RS03260 | -
rxn03421_c0: 2,5-Diaminopyrimidine nucleoside triphosphate mutase | 2,5-Diaminopyrimidine nucleoside triphosphate <=> 2,5-Diamino-6-(5'-triphosphoryl-3',4'-trihydroxy-2'-oxopentyl)- amino-4-oxopyrimidine | cytosol | 3.5.4.16 | CTN_RS03260 | -
rxn03174_c0: 2-Amino-4-hydroxy-6-(erythro-1,2,3-trihydroxypropyl) dihydropteridine triphosphate hydrolase | 2,5-Diamino-6-(5'-triphosphoryl-3',4'-trihydroxy-2'-oxopentyl)- amino-4-oxopyrimidine => H2O + 7,8-Dihydroneopterin 3'-triphosphate | cytosol | 3.5.4.16 | CTN_RS03260 | -
rxn03167_c0: 2-Amino-4-hydroxy-6-(erythro-1,2,3-trihydroxypropyl) dihydropteridine triphosphate phosphohydrolase (alkaline optimum) | 3 H2O + 7,8-Dihydroneopterin 3'-triphosphate => 3 Phosphate + 3 H+ + Dihydroneopterin | cytosol | 3.1.3.1 | CTN_RS02685 | -
rxn02504_c0: 2-amino-4-hydroxy-6-(D-erythro-1,2,3-trihydroxypropyl)-7,8-dihydropteridine glycolaldehyde-lyase | Dihydroneopterin => Glycolaldehyde + 6-hydroxymethyl dihydropterin | cytosol | 4.1.2.25 | - | -
rxn02503_c0: ATP:2-amino-4-hydroxy-6-hydroxymethyl-7,8-dihydropteridine 6'-pyrophosphotransferase | ATP + 6-hydroxymethyl dihydropterin <=> AMP + H+ + 2-Amino-4-hydroxy-6-hydroxymethyl-7-8-dihydropteridinediphosphate | cytosol | 2.7.6.3 | CTN_RS03250 | -

Genes: CTN_RS03255, CTN_RS03260, CTN_RS03250, CTN_RS02685, CTN_RS02765, CTN_RS02630